One subsystem of 28133.90 (emmamglass/PATHGENN), a genome-scale metabolic model of Prevotella nigrescens: 6 reactions and 8 genes.
The model file names no subsystems; reactions are grouped by the subsystem or pathway that their identifiers have in BiGG, VMH, KEGG or MetaCyc, so a group may be only a fragment of its pathway.
The model names genes by KEGG entries, such as pit:PIN17_A1835. These are probably homologs, not this organism's own genes.

reaction | equation | compartment | EC | gene rule | PMID
Dttp:Alpha-D-Glucose-1-Phosphate Thymidylyltransferase | Glucose-1-phosphate + TTP <=> dTDPglucose + PPi | cytosol | 2.7.7.24 | pit:PIN17_A1835 or xyl:ET495_09035 | -
Dtdp-Glucose 4,6-Dehydratase | dTDPglucose => H2O + dTDP-4-oxo-6-deoxy-D-glucose | cytosol | 4.2.1.46 | pit:PIN17_A1761 | -
dTDP-4-dehydro-6-deoxy-D-glucose 3,5-epimerase | dTDP-4-oxo-6-deoxy-D-glucose <=> dTDP-4-oxo-L-rhamnose | cytosol | 5.1.3.13 | pit:PIN17_A1769 | -
Dtdp-4-Dehydrorhamnose Reductase | NADPH + H+ + dTDP-4-oxo-L-rhamnose <=> dTDP-rhamnose + NADP | cytosol | 1.1.1.133 | pit:PIN17_A1691 | -
1D-myo-inositol-3-phosphate lyase (isomerizing) | 6-O-phosphonato-alpha-D-glucopyranose => Inositol 3-phosphate | cytosol | 5.5.1.4 | pit:PIN17_0280 | -
Hexokinase | ATP + D-Glucose <=> ADP + H+ + D-glucose-6-phosphate | cytosol | 2.7.1.1, 2.7.1.2 | pit:PIN17_A1688 or myl:C3E77_01360 | -

Subsystem: Streptomycin biosynthesis